Reactions with no subsystem in Bordetella pertussis (strain Tohama I / ATCC BAA-589 / NCTC 13251) (part 2 of 4)
Subsystem of Path2Models BMID000000141428, a genome-scale metabolic model of Bordetella pertussis (strain Tohama I / ATCC BAA-589 / NCTC 13251). It holds 588 reactions and 413 genes.

143. MNXR63213_i, EC 2.3.1.174
   CoA + 3-oxoadipyl-CoA(5-) <=> acetyl-CoA(4-) + succinyl-CoA  (intracellular)
   Genes: MetaCyc_BP2759_MONOMER

144. MNXR64187_i, EC 6.2.1.5
   ADP + phosphate + succinyl-CoA <=> CoA + succinate(2-) + ATP  (intracellular)
   Genes: MetaCyc_BP2540_MONOMER or MetaCyc_BP2541_MONOMER

145. MNXR63594_i, EC 2.8.3.15
   succinate(2-) + (R)-2-benzylsuccinyl-CoA(5-) <=> 2-benzylsuccinate(2-) + succinyl-CoA  (intracellular)
   Genes: MetaCyc_BP0143_MONOMER

146. MNXR61631_i, EC 2.8.3.6
   3-oxoadipate + succinyl-CoA <=> 3-oxoadipyl-CoA(5-) + succinate(2-)  (intracellular)
   Genes: MetaCyc_BP1788_MONOMER or MetaCyc_BP1789_MONOMER or MetaCyc_BP0221_MONOMER or MetaCyc_BP0222_MONOMER

147. MNXR63645_i
   CO(2) + H2O + succinate(2-) + (5R)-carbapenem <=> 2-oxoglutarate + dioxygen + (3S,5S)-carbapenam  (intracellular)

148. MNXR63644_i
   H(+) + diphosphate(3-) + AMP + (3S,5S)-carbapenam <=> ATP + (2S,5S)-carboxymethylproline  (intracellular)

149. MNXR63643_i
   H(+) + H2O + (S)-1-pyrroline-5-carboxylate + malonyl-CoA <=> CoA + CO(2) + (2S,5S)-carboxymethylproline  (intracellular)

150. MNXR62231_i
   2-Hydroxymuconate semialdehyde + CO(2) <=> H(+) + H(+) + 2-hydroxy-5-carboxymuconate-6-semialdehyde  (intracellular)

151. MNXR21085_i
   H(+) + 2-hydroxy-5-carboxymuconate-6-semialdehyde <=> 3,4-dihydroxybenzoate + dioxygen  (intracellular)

152. L-phenylalanine,tetrahydrobiopterin:oxygen oxidoreductase(4-hydroxylating) (MNXR4244_i), EC 1.14.16.1
   5,6,7,8-tetrahydrobiopterin + dioxygen + L-phenylalanine <=> 4a-hydroxytetrahydrobiopterin + L-tyrosine zwitterion  (intracellular)

153. MNXR37718_i, EC 4.2.1.96
   4a-hydroxytetrahydrobiopterin <=> H2O + 7,8-dihydrobiopterin  (intracellular)
   Genes: MetaCyc_BP3325_MONOMER

154. MNXR37719_i, EC 1.5.1.-
   5,6,7,8-tetrahydrobiopterin + NAD(+) <=> H(+) + NADH(2-) + 7,8-dihydrobiopterin  (intracellular)

155. MNXR62107_i, EC 1.8.1.-
   H2O + NAD(+) + a primary alcohol <=> H(+) + NADH(2-) + alkyl hydroperoxide  (intracellular)
   Genes: MetaCyc_BP3552_MONOMER

156. MNXR9877_i, EC 3.6.1.18, 3.6.1.22, 3.6.1.9
   2 H(+) + AMP + NMNH <=> NADH(2-) + H2O  (intracellular)
   Genes: MetaCyc_BP3711_MONOMER

157. MNXR24001_i, EC 1.2.1.3
   H2O + NAD(+) + 3-dimethylsulfoniopropionaldehyde <=> 2 H(+) + NADH(2-) + S,S-dimethyl-beta-propiothetin  (intracellular)
   Genes: MetaCyc_BP2157_MONOMER or MetaCyc_BP0360_MONOMER

158. MNXR21100_i, EC 1.1.1.1
   H(+) + NADH(2-) + 3-methoxy-4-hydroxyphenylglycolaldehyde <=> 3-methoxy-4-hydroxyphenylglycol + NAD(+)  (intracellular)
   Genes: MetaCyc_BP3751_MONOMER

159. MNXR61938_i, EC 6.5.1.2
   DNA + NAD(+) + (deoxynucleotides)(m) <=> AMP + beta-nicotinamide D-ribonucleotide + (deoxynucleotides)(m)  (intracellular)
   Genes: MetaCyc_BP3560_MONOMER

160. MNXR62111_i, EC 1.1.1.327
   H(+) + NADH(2-) + (1R,4R)-bornane-2,5-dione <=> (+)-exo-5-hydroxycamphor + NAD(+)  (intracellular)
   Genes: MetaCyc_BP3751_MONOMER

161. MNXR62110_i, EC 1.14.15.1
   reduced putidaredoxin + (1R,4R)-camphor + dioxygen <=> oxidized putidaredoxin + H2O + (+)-exo-5-hydroxycamphor  (intracellular)

162. BHBDCLOS-RXN
   H(+) + acetoacetyl-CoA + NADH(2-) <=> (R)-3-hydroxybutanoyl-CoA(4-) + NAD(+)  (intracellular)
   Genes: MetaCyc_BP0669_MONOMER

163. R9-RXN
   (R)-3-hydroxybutanoyl-CoA(4-) <=> crotonoyl-CoA(4-) + H2O  (intracellular)
   Genes: MetaCyc_BP2550_MONOMER or MetaCyc_BP0662_MONOMER or MetaCyc_BP3277_MONOMER or MetaCyc_BP3304_MONOMER or MetaCyc_BP0029_MONOMER or MetaCyc_BP0417_MONOMER or MetaCyc_BP0635_MONOMER or MetaCyc_BP0669_MONOMER or MetaCyc_BP2677_MONOMER or MetaCyc_BP1782_MONOMER or MetaCyc_BP1808_MONOMER

164. MNXR63991_i, EC 2.3.1.-
   CoA + a poly-β-hydroxybutyrate <=> (R)-3-hydroxybutanoyl-CoA(4-) + a poly-β-hydroxybutyrate  (intracellular)
   Genes: MetaCyc_BP1149_MONOMER

165. MNXR63284_i, EC 1.1.1.36
   H(+) + NADPH + acetoacetyl-CoA <=> (R)-3-hydroxybutanoyl-CoA(4-) + NADP(+)  (intracellular)
   Genes: MetaCyc_BP0772_MONOMER or MetaCyc_BP1150_MONOMER

166. MNXR3146_i, EC 1.1.1.86
   H(+) + (S)-2-hydroxy-2-ethyl-3-oxobutanoate + NADPH <=> (2R,3R)-2,3-dihydroxy-3-methylpentanoate + NADP(+)  (intracellular)
   Genes: MetaCyc_BP0791_MONOMER

167. [(1R)-2,2,3-trimethyl-5-oxocyclopent-3-enyl]acetyl-CoA,NADPH:oxygen oxidoreductase (1,5-lactonizing) (MNXR61324_i), EC 1.14.13.160
   H(+) + [(1R)-2,2,3-trimethyl-5-oxocyclopent-3-enyl]acetyl-CoA + dioxygen + NADPH <=> [(2R)-3,3,4-trimethyl-6-oxo-3,6-dihydro-1H-pyran-2-yl]acetyl-CoA + H2O + NADP(+)  (intracellular)

168. MNXR62113_i
   H(+) + Δ2,5-3,4,4-trimethylpimelyl-CoA <=> [(2R)-3,3,4-trimethyl-6-oxo-3,6-dihydro-1H-pyran-2-yl]acetyl-CoA  (intracellular)

169. nitric oxide, NADPH2:oxygen oxidoreductase (MNXR3850_i), EC 1.14.12.17
   H(+) + 2 nitrate + NADP(+) <=> 2 nitric oxide + 2 dioxygen + NADPH  (intracellular)
   Genes: MetaCyc_BP2212_MONOMER

170. superoxide:superoxide oxidoreductase (MNXR4893_i), EC 1.15.1.1
   2 H(+) + 2 superoxide <=> hydrogen peroxide + dioxygen  (intracellular)
   Genes: MetaCyc_BP2761_MONOMER or MetaCyc_BP2067_MONOMER or MetaCyc_BP0193_MONOMER

171. MNXR61825_i, EC 1.13.11.-
   H(+) + a sulfo-aldehyde intermediate <=> 2,3-dihydroxybenzenesulfonate + dioxygen  (intracellular)

172. CYT-UBIQUINOL-OXID-RXN
   2 ubiquinol-8 + dioxygen <=> 2 Ubiquinone-8 + 2 H2O  (intracellular)
   Genes: MetaCyc_BP2932_MONOMER or MetaCyc_BP0259_MONOMER or MetaCyc_BP0260_MONOMER

173. MNXR62112_i, EC 1.14.13.162
   H2O + NAD(+) + 5-oxo-1,2-campholide <=> H(+) + NADH(2-) + (1R,4R)-bornane-2,5-dione + dioxygen  (intracellular)

174. MNXR22689_i, EC 1.1.1.1
   H(+) + NADH(2-) + 3-indoleglycolaldehyde <=> NAD(+) + indole-3-glycol  (intracellular)
   Genes: MetaCyc_BP3751_MONOMER

175. MNXR63275_i
   indole-3-glycol + an oxidized electron acceptor <=> indole-3-ketol + AH2  (intracellular)

176. MNXR22693_i, EC 1.1.1.-
   H(+) + NADH(2-) + indole-3-glyoxal <=> indole-3-ketol + NAD(+)  (intracellular)
   Genes: MetaCyc_BP3751_MONOMER

177. MNXR26379_i, EC 1.17.1.4
   2 H(+) + NADH(2-) + urate <=> 9H-xanthine + H2O + NAD(+)  (intracellular)
   Genes: MetaCyc_BP0685_MONOMER

178. MNXR22890_i, EC 1.1.1.1
   H(+) + NADH(2-) + isobutyraldehyde <=> isobutanol + NAD(+)  (intracellular)
   Genes: MetaCyc_BP3751_MONOMER

179. 3-Methylbutanol:NAD(P) oxidoreductase (MNXR16261_i), EC 1.1.1.1, 1.1.1.265
   H(+) + NADH(2-) + 3-methylbutanal <=> isoamylol + NAD(+)  (intracellular)
   Genes: MetaCyc_BP3751_MONOMER

180. MNXR61443_i, EC 1.1.1.178
   H(+) + NADH(2-) + 2-methylacetoacetyl-CoA(4-) <=> 2-methyl-3-hydroxybutyryl-CoA + NAD(+)  (intracellular)
   Genes: MetaCyc_BP2770_MONOMER

181. MNXR64201_i, EC 4.2.1.17
   H2O + 2-methylbut-2-enoyl-CoA <=> 2-methyl-3-hydroxybutyryl-CoA  (intracellular)
   Genes: MetaCyc_BP0417_MONOMER or MetaCyc_BP0635_MONOMER or MetaCyc_BP0669_MONOMER or MetaCyc_BP2677_MONOMER or MetaCyc_BP1782_MONOMER or MetaCyc_BP1808_MONOMER

182. MNXR22908_i, EC 1.1.1.1
   H(+) + NADH(2-) + 2-methylbutanal <=> 2-methylbutan-1-ol + NAD(+)  (intracellular)
   Genes: MetaCyc_BP3751_MONOMER

183. MNXR22914_i, EC 1.1.1.1
   H(+) + NADH(2-) + 3-methylthiopropanal <=> 3-methylthiopropanol + NAD(+)  (intracellular)
   Genes: MetaCyc_BP3751_MONOMER

184. MNXR21032_i, EC 1.1.1.1
   H(+) + NADH(2-) + (5-hydroxyindol-3-yl)acetaldehyde <=> NAD(+) + 5-hydroxytryptophol  (intracellular)
   Genes: MetaCyc_BP3751_MONOMER

185. (S)-3-methyl-2-oxopentanoate:NAD+ 2-oxidoreductase (CoA-methylbutanoylating) (MNXR32040_i), EC 1.2.1.-, 1.2.1.25
   CoA + (S)-3-methyl-2-oxovalerate + NAD(+) <=> NADH(2-) + CO(2) + 2-methylbutanoyl-CoA  (intracellular)
   Genes: MetaCyc_BP1126_MONOMER

186. 2-MEBUCOA-FAD-RXN (_2-MEBUCOA-FAD-RXN)
   H(+) + 2-methylbutanoyl-CoA + FAD <=> 2-methylbut-2-enoyl-CoA + FADH2  (intracellular)
   Genes: MetaCyc_BP3308_MONOMER

187. 1-Carboxyvinyl carboxyphosphonate phosphorylmutase (decarboxylating) (MNXR8335_i), EC 2.7.8.23
   H(+) + 1-carboxylatovinyl carboxylatophosphonate(3-) <=> CO(2) + 3-[hydroxy(oxido)phosphoranyl]pyruvate(2-)  (intracellular)
   Genes: MetaCyc_BP0718_MONOMER

188. MNXR24039_i
   3 H(+) + 4-hydroxybenzoyl-acetate + AMP + 2 phosphate <=> CO(2) + 2 H2O + 4'-hydroxyacetophenone + ATP  (intracellular)
   Genes: MetaCyc_BP0889_MONOMER

189. MNXR63774_i, EC 2.3.1.-
   H(+) + palmitoyl-CoA + malonyl-CoA <=> CoA + CO(2) + 3-oxooctadecanoyl-CoA(4-)  (intracellular)

190. MNXR64061_i, EC 6.4.1.3
   H(+) + 2-carboxyl-cerotoyl-CoA <=> hexacosanoyl-CoA + CO(2)  (intracellular)

191. N-carbamoyl-L-amino acid amidohydrolase (MNXR16285_i), EC 3.5.1.87
   CO(2) + NH4(+) + an L-amino acid <=> N-carbamoyl-L-amino acid + H2O  (intracellular)
   Genes: MetaCyc_BP1859_MONOMER

192. MNXR22886_i, EC 4.1.1.72
   H(+) + 3-methyl-2-oxobutanoate <=> CO(2) + isobutyraldehyde  (intracellular)

193. 2-Aryl-2-methylmalonate carboxy-lyase (MNXR48743_i), EC 4.1.1.76
   2-aryl-2-methylmalonic acid <=> CO(2) + 2-arylpropionate  (intracellular)
   Genes: MetaCyc_BP3498_MONOMER

194. MNXR24112_i, EC 1.2.4.1
   H(+) + pyruvate + a [pyruvate dehydrogenase E2 protein] N6-lipoyl-L-lysine <=> CO(2) + a [pyruvate dehydrogenase E2 protein] N6-S-acetyldihydrolipoyl-L-lysine  (intracellular)
   Genes: MetaCyc_BP0993_MONOMER or MetaCyc_BP1121_MONOMER

195. MNXR24111_i, EC 2.3.1.12
   CoA + a [pyruvate dehydrogenase E2 protein] N6-S-acetyldihydrolipoyl-L-lysine <=> a [pyruvate dehydrogenase E2 protein] N6-dihydrolipoyl-L-lysine + acetyl-CoA(4-)  (intracellular)
   Genes: MetaCyc_BP0994_MONOMER

196. MNXR24110_i, EC 1.8.1.4
   H(+) + NADH(2-) + a [pyruvate dehydrogenase E2 protein] N6-lipoyl-L-lysine <=> a [pyruvate dehydrogenase E2 protein] N6-dihydrolipoyl-L-lysine + NAD(+)  (intracellular)
   Genes: MetaCyc_BP0618_MONOMER or MetaCyc_BP0995_MONOMER or MetaCyc_BP1126_MONOMER

197. 3-methyl-2-oxobutanoate:NAD+ oxidoreductase (CoA-mehtylpropanoylating) (MNXR3956_i), EC 1.2.1.25
   CoA + 3-methyl-2-oxobutanoate + NAD(+) <=> NADH(2-) + CO(2) + isobutyryl-CoA  (intracellular)
   Genes: MetaCyc_BP0628_MONOMER

198. MNXR3069_i, EC 1.1.1.42
   D-threo-isocitrate(3-) + NADP(+) <=> CO(2) + 2-oxoglutarate + NADPH  (intracellular)
   Genes: MetaCyc_BP2488_MONOMER

199. MNXR61606_i, EC 2.6.1.57
   2-oxoglutarate + aromatic amino acid <=> L-glutamate + an aromatic oxo-acid  (intracellular)
   Genes: MetaCyc_BP2858_MONOMER or MetaCyc_BP1795_MONOMER

200. RXN490-3617
   L-glutamine zwitterion + L-aspartyl-tRNA(Asn) + ATP <=> L-glutamate + Asn-tRNA(Asn) + phosphate + ADP  (intracellular)
   Genes: MetaCyc_BP0371_MONOMER or MetaCyc_BP0372_MONOMER or MetaCyc_BP0373_MONOMER

201. MNXR63216_i, EC 3.4.19.9
   H2O + folate <=> folate + L-glutamate  (intracellular)

202. RXN-3742
   a folylpolyglutamate(n): + L-glutamate + ATP <=> a folylpolyglutamate(n): + phosphate + ADP  (intracellular)
   Genes: MetaCyc_BP1412_MONOMER

203. MNXR37108_i, EC 6.3.2.17
   a tetrahydrofolate-glutamate + ATP + L-glutamate <=> a tetrahydrofolate-glutamate + ADP + phosphate  (intracellular)
   Genes: MetaCyc_BP1412_MONOMER

204. dTDP-4-amino-4,6-dideoxy-D-galactose:2-oxoglutarate aminotransferase (MNXR33700_i), EC 2.6.1.-, 2.6.1.59
   dTDP-4-amino-4,6-dideoxy-D-galactose + 2-oxoglutarate <=> dTDP-4-dehydro-6-deoxy-alpha-D-glucose + L-glutamate  (intracellular)

205. MNXR37110_i, EC 6.3.2.17
   ATP + an N10-formyl-tetrahydrofolate + L-glutamate <=> ADP + an N10-formyl-tetrahydrofolate + phosphate  (intracellular)
   Genes: MetaCyc_BP1412_MONOMER

206. RXN-7183
   (S)-1-pyrroline-5-carboxylate + NADP(+) + H2O <=> L-glutamate + NADPH + H(+)  (intracellular)
   Genes: MetaCyc_BP0429_MONOMER

207. RXN-6102
   (6S)-5,6,7,8-tetrahydrofolate + L-glutamate + ATP <=> 2 H(+) + tetrahydrofolate-L-glutamate: C24H27N8O9 + ADP + phosphate  (intracellular)
   Genes: MetaCyc_BP1412_MONOMER

208. MNXR37935_i, EC 6.3.2.17
   a 5,10-methylene-tetrahydrofolate + ATP + L-glutamate <=> a 5,10-methylene-tetrahydrofolate + ADP + phosphate  (intracellular)
   Genes: MetaCyc_BP1412_MONOMER

209. MNXR19607_i, EC 1.2.4.2
   2 H(+) + a [2-oxoglutarate dehydrogenase E2 protein] N6-lipoyl-L-lysine + 2-oxoglutarate <=> a [2-oxoglutarate dehydrogenase E2 protein] N6-S-succinyldihydrolipoyl-L-lysine + CO(2)  (intracellular)
   Genes: MetaCyc_BP1124_MONOMER

210. MNXR63852_i, EC 2.3.1.61
   H(+) + a [2-oxoglutarate dehydrogenase E2 protein] N6-dihydrolipoyl-L-lysine + succinyl-CoA <=> CoA + a [2-oxoglutarate dehydrogenase E2 protein] N6-S-succinyldihydrolipoyl-L-lysine  (intracellular)
   Genes: MetaCyc_BP1125_MONOMER

211. MNXR63788_i, EC 2.3.1.41
   H(+) + a palmitoyl-[acp] + malonyl-CoA <=> a 3-oxo-stearoyl-[acp] + CoA + CO(2)  (intracellular)
   Genes: MetaCyc_BP2439_MONOMER

212. MNXR23932_i, EC 1.1.1.100
   H(+) + a 3-oxo-stearoyl-[acp] + NADPH <=> a (R)-3-hydroxystearoyl-[acp] + NADP(+)  (intracellular)
   Genes: MetaCyc_BP2554_MONOMER or MetaCyc_BP1128_MONOMER or MetaCyc_BP1672_MONOMER or MetaCyc_BP1785_MONOMER or MetaCyc_BP2441_MONOMER

213. MNXR23933_i, EC 4.2.1.59
   a trans-octadec-2-enoyl-[acp] + H2O <=> a (R)-3-hydroxystearoyl-[acp]  (intracellular)

214. D-Gluconate:NADP+ 5-oxidoreductase (MNXR7181_i), EC 1.1.1.69
   H(+) + NADPH + 5-dehydro-D-gluconate <=> D-gluconate + NADP(+)  (intracellular)
   Genes: MetaCyc_BP0464_MONOMER

215. MNXR5632_i, EC 1.1.1.-, 1.1.1.42
   H(+) + oxalatosuccinate(3-) + NADPH <=> D-threo-isocitrate(3-) + NADP(+)  (intracellular)
   Genes: MetaCyc_BP2488_MONOMER

216. MNXR444_i, EC 4.2.1.3
   H2O + cis-aconitate(3-) <=> D-threo-isocitrate(3-)  (intracellular)
   Genes: MetaCyc_BP2014_MONOMER or MetaCyc_BP2021_MONOMER or MetaCyc_BP2369_MONOMER

217. MNXR3074_i, EC 4.1.3.1
   D-threo-isocitrate(3-) <=> succinate(2-) + glyoxylate  (intracellular)
   Genes: MetaCyc_BP2085_MONOMER

218. MNXR62144_i, EC 2.8.3.6
   succinate(2-) + 4-methyl-3-oxoadipyl-CoA <=> 4-methyl-3-oxoadipate + succinyl-CoA  (intracellular)
   Genes: MetaCyc_BP1788_MONOMER or MetaCyc_BP1789_MONOMER or MetaCyc_BP0221_MONOMER or MetaCyc_BP0222_MONOMER

219. MNXR61879_i, EC 2.3.1.109
   H(+) + CoA + N(2)-(3-carboxylatopropionyl)-L-arginine(1-) <=> L-argininium(1+) + succinyl-CoA  (intracellular)

220. MNXR61980_i, EC 2.3.1.46
   CoA + O-succinyl-L-homoserinate(1-) <=> L-homoserine zwitterion + succinyl-CoA  (intracellular)

221. MNXR64196_i, EC 2.3.1.117
   H2O + (S)-2,3,4,5-tetrahydrodipicolinate(2-) + succinyl-CoA <=> CoA + L-2-succinylamino-6-oxoheptanedioate(3-)  (intracellular)
   Genes: MetaCyc_BP1764_MONOMER

222. MNXR63675_i
   CoA + benzoylsuccinyl-CoA <=> benzoyl-CoA + succinyl-CoA  (intracellular)

223. 1.3.99.20-RXN (_1.3.99.20-RXN)
   4-hydroxybenzoyl-CoA(4-) + AH2 <=> benzoyl-CoA + an oxidized electron acceptor + H2O  (intracellular)
   Genes: MetaCyc_BP0685_MONOMER

224. MNXR63274_i, EC 1.2.1.-
   H2O + 3-indoleglycolaldehyde + an oxidized electron acceptor <=> H(+) + AH2 + indole-3-glycolate  (intracellular)

225. MNXR63725_i
   coenzyme Q7 + AH2 <=> ubiquinol-7 + an oxidized electron acceptor  (intracellular)

226. MNXR63726_i
   Ubiquinone-8 + AH2 <=> ubiquinol-8 + an oxidized electron acceptor  (intracellular)

227. MNXR63727_i
   AH2 + Ubiquinone-9 <=> ubiquinol-9 + an oxidized electron acceptor  (intracellular)

228. MNXR63728_i
   AH2 + Ubiquinone-10 <=> an oxidized electron acceptor + ubiquinol-10  (intracellular)

229. MNXR62038_i, EC 1.1.99.-
   chloroacetaldehyde + AH2 <=> 2-chloroethanol + an oxidized electron acceptor  (intracellular)

230. D-amino-acid:(acceptor) oxidoreductase (deaminating) (MNXR60369_i), EC 1.4.99.1
   H2O + a D-amino acid + an oxidized electron acceptor <=> H(+) + NH4(+) + AH2 + a 2-oxocarboxylate  (intracellular)
   Genes: MetaCyc_BP1818_MONOMER

231. MNXR62370_i
   9'-cis-neurosporene + AH2 + dioxygen <=> 7',9'-cis-lycopene + 2 H2O + an oxidized electron acceptor  (intracellular)

232. MNXR21449_i, EC 5.2.1.-
   lycopene <=> 7',9'-cis-lycopene  (intracellular)

233. MNXR63433_i, EC 1.3.99.-
   AH2 + neurosporene <=> all-trans-zeta-carotene + an oxidized electron acceptor  (intracellular)

234. MNXR63676_i
   AH2 + benzoylsuccinyl-CoA <=> 2-carboxymethyl-3-hydroxyphenylpropionyl-CoA + an oxidized electron acceptor  (intracellular)
   Genes: MetaCyc_BP1917_MONOMER

235. L-Ornithine:2-oxo-acid aminotransferase (MNXR14790_i), EC 2.6.1.13
   L-ornithinium(1+) + a 2-oxocarboxylate <=> L-glutamic 5-semialdehyde zwitterion + an L-amino acid  (intracellular)
   Genes: MetaCyc_BP0539_MONOMER

236. MNXR61739_i, EC 3.4.11.1, 3.4.11.14, 3.4.11.16, 3.4.11.9, 3.4.16.5, 3.4.17.1, 3.4.17.18, 3.4.17.19
   H2O + a peptide <=> an L-amino acid + a peptide  (intracellular)
   Genes: MetaCyc_BP2421_MONOMER

237. MNXR61958_i, EC 2.3.2.2
   5-L-glutamyl amino acid + a peptide <=> a (5-L-glutamyl)-L-peptide + an L-amino acid  (intracellular)
   Genes: MetaCyc_BP2693_MONOMER or MetaCyc_BP3107_MONOMER or MetaCyc_BP3052_MONOMER or MetaCyc_BP0252_MONOMER

238. MNXR61786_i, EC 3.4.21.89
   H2O + a peptide with a leader sequence <=> a leader sequence + a peptide  (intracellular)
   Genes: MetaCyc_BP2432_MONOMER

239. MNXR61742_i, EC 3.4.11.15, 3.4.11.20, 3.4.11.21, 3.4.11.3, 3.4.11.6, 3.4.18.1, 3.4.21.-, 3.4.21.1, 3.4.21.10, 3.4.21.100, 3.4.21.102, 3.4.21.103, 3.4.21.106, 3.4.21.107, 3.4.21.108, 3.4.21.109, 3.4.21.112, 3.4.21.117, 3.4.21.118, 3.4.21.12, 3.4.21.19, 3.4.21.2, 3.4.21.20, 3.4.21.25, 3.4.21.26, 3.4.21.3, 3.4.21.34, 3.4.21.35, 3.4.21.36, 3.4.21.37, 3.4.21.39, 3.4.21.4, 3.4.21.48, 3.4.21.49, 3.4.21.50, 3.4.21.53, 3.4.21.57, 3.4.21.59, 3.4.21.61, 3.4.21.62, 3.4.21.63, 3.4.21.64, 3.4.21.65, 3.4.21.66, 3.4.21.67, 3.4.21.70, 3.4.21.71, 3.4.21.76, 3.4.21.78, 3.4.21.79, 3.4.21.80, 3.4.21.81, 3.4.21.82, 3.4.21.90, 3.4.21.91, 3.4.21.92, 3.4.21.93, 3.4.21.94, 3.4.21.96, 3.4.21.97, 3.4.21.99, 3.4.22.1, 3.4.22.10, 3.4.22.15, 3.4.22.16, 3.4.22.2, 3.4.22.25, 3.4.22.27, 3.4.22.3, 3.4.22.30, 3.4.22.31, 3.4.22.32, 3.4.22.33, 3.4.22.34, 3.4.22.35, 3.4.22.37, 3.4.22.38, 3.4.22.39, 3.4.22.41, 3.4.22.42, 3.4.22.43, 3.4.22.44, 3.4.22.46, 3.4.22.47, 3.4.22.48, 3.4.22.50, 3.4.22.51, 3.4.22.52, 3.4.22.6, 3.4.22.67, 3.4.22.7, 3.4.22.8, 3.4.23.1, 3.4.23.12, 3.4.23.16, 3.4.23.18, 3.4.23.19, 3.4.23.2, 3.4.23.20, 3.4.23.21, 3.4.23.22, 3.4.23.23, 3.4.23.24, 3.4.23.25, 3.4.23.26, 3.4.23.28, 3.4.23.29, 3.4.23.3, 3.4.23.30, 3.4.23.31, 3.4.23.32, 3.4.23.34, 3.4.23.40, 3.4.23.41, 3.4.23.42, 3.4.23.44, 3.4.23.47, 3.4.23.49, 3.4.23.5, 3.4.24.1, 3.4.24.11, 3.4.24.12, 3.4.24.15, 3.4.24.17, 3.4.24.18, 3.4.24.20, 3.4.24.21, 3.4.24.22, 3.4.24.23, 3.4.24.24, 3.4.24.25, 3.4.24.26, 3.4.24.27, 3.4.24.28, 3.4.24.29, 3.4.24.30, 3.4.24.31, 3.4.24.33, 3.4.24.34, 3.4.24.35, 3.4.24.36, 3.4.24.37, 3.4.24.38, 3.4.24.39, 3.4.24.40, 3.4.24.41, 3.4.24.42, 3.4.24.43, 3.4.24.44, 3.4.24.45, 3.4.24.46, 3.4.24.47, 3.4.24.48, 3.4.24.49, 3.4.24.50, 3.4.24.51, 3.4.24.52, 3.4.24.53, 3.4.24.54, 3.4.24.6, 3.4.24.60, 3.4.24.61, 3.4.24.62, 3.4.24.63, 3.4.24.65, 3.4.24.66, 3.4.24.67, 3.4.24.69, 3.4.24.72, 3.4.24.73, 3.4.24.74, 3.4.24.78, 3.4.24.81, 3.4.24.83, 3.4.24.85, 3.4.25.1, 5.3.4.1
   protein polypeptide chain <=> a peptide  (intracellular)
   Genes: MetaCyc_BP1775_MONOMER

240. MNXR61806_i, EC 3.4.24.32, 3.5.1.28
   H2O + peptidoglycan <=> N-acetylmuramate + a peptide  (intracellular)
   Genes: MetaCyc_BP0076_MONOMER or MetaCyc_BP0246_MONOMER

241. MNXR21397_i, EC 6.3.1.-
   H(+) + diphosphate(3-) + N-acetylmuramoyl-L-alanyl-D-isoglutaminyl-N-(β-D-asparaginyl)-L-lysyl-D-alanyl-D-alanine-diphosphoundecaprenyl-N-acetylglucosamine + AMP <=> N-acetylmuramoyl-L-alanyl-D-isoglutaminyl-N-(β-D-asparatyl)-L-lysyl-D-alanyl-D-alanine-diphosphoundecaprenyl-N-acetylglucosamine + NH4(+) + ATP  (intracellular)
   Genes: MetaCyc_BP3146_MONOMER

242. MNXR20390_i, EC 2.1.2.10
   a [glycine-cleavage complex H protein] N6-aminomethyldihydrolipoyl-L-lysine + (6S)-5,6,7,8-tetrahydrofolate <=> a [glycine-cleavage complex H protein] N6-dihydrolipoyl-L-lysine + NH4(+) + (6R)-5,10-methylenetetrahydrofolate  (intracellular)
   Genes: MetaCyc_BP0195_MONOMER

243. MNXR23378_i, EC 1.8.1.4
   H(+) + NADH(2-) + a [glycine-cleavage complex H protein] N6-lipoyl-L-lysine <=> a [glycine-cleavage complex H protein] N6-dihydrolipoyl-L-lysine + NAD(+)  (intracellular)
   Genes: MetaCyc_BP0618_MONOMER or MetaCyc_BP0995_MONOMER or MetaCyc_BP1126_MONOMER

244. MNXR23934_i, EC 1.3.1.9
   H(+) + NADH(2-) + a trans-octadec-2-enoyl-[acp] <=> a stearoyl-[acp] + NAD(+)  (intracellular)
   Genes: MetaCyc_BP1002_MONOMER or MetaCyc_BP3215_MONOMER

245. MNXR63775_i, EC 3.1.2.14
   H2O + a stearoyl-[acp] <=> H(+) + stearate + holo-[acyl-carrier protein]  (intracellular)

246. MNXR62017_i, EC 2.3.1.39
   H(+) + holo-[acyl-carrier protein] + malonyl-CoA <=> CoA + a malonyl-[acp]  (intracellular)
   Genes: MetaCyc_BP2442_MONOMER

247. MNXR64018_i, EC 2.3.1.41
   a cis-delta19-C38:1-[acp] + a malonyl-[acp] <=> a cis-delta21-3-oxo-C40:1-[acp] + CO(2) + holo-[acyl-carrier protein]  (intracellular)
   Genes: MetaCyc_BP2439_MONOMER

248. MNXR64043_i, EC 1.1.1.100
   H(+) + a cis-delta21-3-oxo-C40:1-[acp] + NADPH <=> a cis-delta21-3-hydroxyC40:1-[acp] + NADP(+)  (intracellular)
   Genes: MetaCyc_BP2554_MONOMER or MetaCyc_BP1128_MONOMER or MetaCyc_BP1672_MONOMER or MetaCyc_BP1785_MONOMER or MetaCyc_BP2441_MONOMER

249. MNXR655_i, EC 1.2.1.5
   H2O + NADP(+) + indole-3-acetaldehyde <=> 2 H(+) + indole-3-acetate + NADPH  (intracellular)

250. MNXR21002_i, EC 3.1.1.1
   H(+) + methanol + indole-3-acetate <=> methyl indole-3-acetate + H2O  (intracellular)
   Genes: MetaCyc_BP3750_MONOMER

251. MNXR63293_i, EC 1.2.1.-
   H2O + 3-ammoniopropanal + NADP(+) <=> 2 H(+) + beta-alanine zwitterion + NADPH  (intracellular)
   Genes: MetaCyc_BP2157_MONOMER or MetaCyc_BP0360_MONOMER

252. MNXR22737_i, EC 6.3.2.-
   H(+) + (R)-pantothenate <=> beta-alanine zwitterion + (R)-pantolactone  (intracellular)
   Genes: MetaCyc_BP3821_MONOMER

253. MNXR61626_i, EC 1.1.1.157
   H(+) + NADPH + acetoacetyl-CoA <=> (S)-3-hydroxybutanoyl-CoA(4-) + NADP(+)  (intracellular)
   Genes: MetaCyc_BP0217_MONOMER

254. MNXR6719_i, EC 1.1.1.128, 1.1.1.264
   H(+) + NADPH + 5-dehydro-D-gluconate <=> L-idonate + NADP(+)  (intracellular)

255. MNXR63372_i, EC 1.1.1.330
   H(+) + NADPH + a very-long-chain oxoacyl-CoA <=> NADP(+) + a very-long-chain (3R)-3-hydroxyacyl-CoA  (intracellular)
   Genes: MetaCyc_BP0772_MONOMER or MetaCyc_BP1150_MONOMER

256. 5,6,7,8-tetrahydropteridine:NADP+ oxidoreductase (MNXR7654_i), EC 1.5.1.34
   H(+) + 6,7-dihydropteridine + NADPH <=> 5,6,7,8-tetrahydropteridine + NADP(+)  (intracellular)
   Genes: MetaCyc_BP2212_MONOMER

257. MNXR64039_i, EC 1.1.1.100
   H(+) + a cis-delta13-3-oxo-C32:1-[acp] + NADPH <=> a cis-delta13-3-hydroxyC32:1-[acp] + NADP(+)  (intracellular)
   Genes: MetaCyc_BP2554_MONOMER or MetaCyc_BP1128_MONOMER or MetaCyc_BP1672_MONOMER or MetaCyc_BP1785_MONOMER or MetaCyc_BP2441_MONOMER

258. MNXR64086_i, EC 1.1.1.100
   H(+) + a cis-delta17-3-oxo-C36:1-[acp] + NADPH <=> a cis-delta17-3-hydroxyC36:1-[acp] + NADP(+)  (intracellular)
   Genes: MetaCyc_BP2554_MONOMER or MetaCyc_BP1128_MONOMER or MetaCyc_BP1672_MONOMER or MetaCyc_BP1785_MONOMER or MetaCyc_BP2441_MONOMER

259. MNXR24442_i, EC 1.1.1.100
   NADPH + a 3-oxo-behenoyl-[acp] <=> NADP(+) + a (R)-3-hydroxybehenoyl-[acp]  (intracellular)
   Genes: MetaCyc_BP2554_MONOMER or MetaCyc_BP1128_MONOMER or MetaCyc_BP1672_MONOMER or MetaCyc_BP1785_MONOMER or MetaCyc_BP2441_MONOMER

260. MNXR24505_i, EC 4.2.1.-
   H2O + a trans-docos-2-enoyl-[acp] <=> a (R)-3-hydroxybehenoyl-[acp]  (intracellular)

261. MNXR64012_i, EC 1.1.1.100
   H(+) + a cis-delta19-3-oxo-C38:1-[acp] + NADPH <=> a cis-delta19-3-hydroxyC38:1-[acp] + NADP(+)  (intracellular)
   Genes: MetaCyc_BP2554_MONOMER or MetaCyc_BP1128_MONOMER or MetaCyc_BP1672_MONOMER or MetaCyc_BP1785_MONOMER or MetaCyc_BP2441_MONOMER

262. MNXR64040_i, EC 1.1.1.100
   H(+) + a cis,cis-delta7,19-3-oxo-C38:2-[acp] + NADPH <=> a cis,cis-delta7,19-3-hydroxyC38:2-[acp] + NADP(+)  (intracellular)
   Genes: MetaCyc_BP2554_MONOMER or MetaCyc_BP1128_MONOMER or MetaCyc_BP1672_MONOMER or MetaCyc_BP1785_MONOMER or MetaCyc_BP2441_MONOMER

263. MNXR64021_i, EC 1.1.1.100
   H(+) + a cis-delta11-3-oxo-C30:1-[acp] + NADPH <=> a cis-delta11-3-hydroxyC30:1-[acp] + NADP(+)  (intracellular)
   Genes: MetaCyc_BP2554_MONOMER or MetaCyc_BP1128_MONOMER or MetaCyc_BP1672_MONOMER or MetaCyc_BP1785_MONOMER or MetaCyc_BP2441_MONOMER

264. MNXR64017_i, EC 1.1.1.100
   H(+) + a cis,cis-delta15,33-3-oxo-C52:2-[acp] + NADPH <=> a cis,cis-delta15,33-3-hydroxy C52:2-[acp] + NADP(+)  (intracellular)
   Genes: MetaCyc_BP2554_MONOMER or MetaCyc_BP1128_MONOMER or MetaCyc_BP1672_MONOMER or MetaCyc_BP1785_MONOMER or MetaCyc_BP2441_MONOMER

265. MNXR19616_i, EC 1.1.1.100
   H(+) + NADPH + a 3-oxoacyl-[acp] <=> NADP(+) + a (3R)-3-hydroxyacyl-[acyl-carrier protein]  (intracellular)
   Genes: MetaCyc_BP2554_MONOMER or MetaCyc_BP1128_MONOMER or MetaCyc_BP1672_MONOMER or MetaCyc_BP1785_MONOMER or MetaCyc_BP2441_MONOMER

266. MNXR19611_i, EC 4.2.1.59
   H2O + a trans-2-enoyl-[acyl-carrier protein] <=> a (3R)-3-hydroxyacyl-[acyl-carrier protein]  (intracellular)
   Genes: MetaCyc_BP1430_MONOMER

267. MNXR23874_i, EC 1.1.1.100
   H(+) + NADPH + a 3-oxo-dodecanoyl-[acp] <=> a (R)-3-hydroxydodecanoyl-[acp] + NADP(+)  (intracellular)
   Genes: MetaCyc_BP2554_MONOMER or MetaCyc_BP1128_MONOMER or MetaCyc_BP1672_MONOMER or MetaCyc_BP1785_MONOMER or MetaCyc_BP2441_MONOMER

268. MNXR23875_i, EC 4.2.1.59
   H2O + a trans dodec-2-enoyl-[acp] <=> a (R)-3-hydroxydodecanoyl-[acp]  (intracellular)

269. MNXR64031_i, EC 1.1.1.100
   H(+) + a cis,cis-delta13,25-3-oxo-C44:2-[acp] + NADPH <=> a cis,cis-delta13,25-3-hydroxyC44:2-[acp] + NADP(+)  (intracellular)
   Genes: MetaCyc_BP2554_MONOMER or MetaCyc_BP1128_MONOMER or MetaCyc_BP1672_MONOMER or MetaCyc_BP1785_MONOMER or MetaCyc_BP2441_MONOMER

270. MNXR64065_i, EC 1.1.1.100
   H(+) + a cis,cis-delta15,27-3-oxo-C46:2-[acp] + NADPH <=> a cis,cis-delta15,27-3-hydroxyC46:2-[acp] + NADP(+)  (intracellular)
   Genes: MetaCyc_BP2554_MONOMER or MetaCyc_BP1128_MONOMER or MetaCyc_BP1672_MONOMER or MetaCyc_BP1785_MONOMER or MetaCyc_BP2441_MONOMER

271. MNXR64091_i, EC 1.1.1.100
   H(+) + a cis,cis-delta19,31-3-oxo-C50:2-[acp] + NADPH <=> a cis,cis-delta19,31-3-hydroxyC50:2-[acp] + NADP(+)  (intracellular)
   Genes: MetaCyc_BP2554_MONOMER or MetaCyc_BP1128_MONOMER or MetaCyc_BP1672_MONOMER or MetaCyc_BP1785_MONOMER or MetaCyc_BP2441_MONOMER

272. MNXR64073_i, EC 1.1.1.100
   H(+) + a cis,cis-delta9,27-3-oxo-C46:2-[acp] + NADPH <=> a cis,cis-delta9,27-3-hydroxyC46:2-[acp] + NADP(+)  (intracellular)
   Genes: MetaCyc_BP2554_MONOMER or MetaCyc_BP1128_MONOMER or MetaCyc_BP1672_MONOMER or MetaCyc_BP1785_MONOMER or MetaCyc_BP2441_MONOMER

273. MNXR23882_i, EC 1.1.1.100
   H(+) + NADPH + a 3-oxo-palmitoyl-[acp] <=> an (R)-3-hydroxypalmitoyl-[acp] + NADP(+)  (intracellular)
   Genes: MetaCyc_BP2554_MONOMER or MetaCyc_BP1128_MONOMER or MetaCyc_BP1672_MONOMER or MetaCyc_BP1785_MONOMER or MetaCyc_BP2441_MONOMER

274. MNXR20008_i, EC 4.2.1.59
   H2O + a trans hexadecenoyl-[acp] <=> an (R)-3-hydroxypalmitoyl-[acp]  (intracellular)

275. MNXR64074_i, EC 1.1.1.100
   H(+) + a cis,cis-delta21,39-3-oxo-C58:2-[acp] + NADPH <=> a cis,cis-delta21,39-3-hydroxyC58:2-[acp] + NADP(+)  (intracellular)
   Genes: MetaCyc_BP2554_MONOMER or MetaCyc_BP1128_MONOMER or MetaCyc_BP1672_MONOMER or MetaCyc_BP1785_MONOMER or MetaCyc_BP2441_MONOMER

276. MNXR64051_i, EC 1.1.1.100
   H(+) + a cis-delta15-3-oxo-C34:1-[acp] + NADPH <=> a cis-delta15-3-hydroxyC34:1-[acp] + NADP(+)  (intracellular)
   Genes: MetaCyc_BP2554_MONOMER or MetaCyc_BP1128_MONOMER or MetaCyc_BP1672_MONOMER or MetaCyc_BP1785_MONOMER or MetaCyc_BP2441_MONOMER

277. MNXR64075_i, EC 1.1.1.100
   H(+) + a cis,cis-delta11,23-3-oxo-C42:2-[acp] + NADPH <=> a cis,cis-delta11,23-3-hydroxyC42:2-[acp] + NADP(+)  (intracellular)
   Genes: MetaCyc_BP2554_MONOMER or MetaCyc_BP1128_MONOMER or MetaCyc_BP1672_MONOMER or MetaCyc_BP1785_MONOMER or MetaCyc_BP2441_MONOMER

278. MNXR64052_i, EC 1.1.1.100
   H(+) + a cis-delta7-3-oxo-C26:1-[acp] + NADPH <=> a cis-delta7-3-hydroxyC26:1-[acp] + NADP(+)  (intracellular)
   Genes: MetaCyc_BP2554_MONOMER or MetaCyc_BP1128_MONOMER or MetaCyc_BP1672_MONOMER or MetaCyc_BP1785_MONOMER or MetaCyc_BP2441_MONOMER

279. MNXR64056_i, EC 1.1.1.100
   H(+) + a cis,cis-delta7,25-3-oxo-C44:2-[acp] + NADPH <=> a cis,cis-delta7,25-3-hydroxyC44:2-[acp] + NADP(+)  (intracellular)
   Genes: MetaCyc_BP2554_MONOMER or MetaCyc_BP1128_MONOMER or MetaCyc_BP1672_MONOMER or MetaCyc_BP1785_MONOMER or MetaCyc_BP2441_MONOMER

280. MNXR64079_i, EC 1.1.1.100
   H(+) + a cis,cis-delta17,29-3-oxo-C48:2-[acp] + NADPH <=> a cis,cis-delta17,29-3-hydroxyC48:2-[acp] + NADP(+)  (intracellular)
   Genes: MetaCyc_BP2554_MONOMER or MetaCyc_BP1128_MONOMER or MetaCyc_BP1672_MONOMER or MetaCyc_BP1785_MONOMER or MetaCyc_BP2441_MONOMER